One subsystem of Clostridium_sp_M62 (aitorres2/Analysis-of-Metabolic-Interactions-in-a-Synthetic-Consortium-Including-Butyrogenic-Gut-Microbes), a genome-scale metabolic model of an organism or community that the file does not name: 15 reactions and 1 gene.

- H2O + CELB -> 2 beta-D-Glucose in the cytosol. cellobiose glucohydrolase (EC 3.2.1.21), encoded by contig_34_14395_13007.
- H2O + CELB -> 2 D-Glucose in the cytosol. cellobiose glucohydrolase (EC 3.2.1.21), encoded by contig_34_14395_13007.
- H2O + alpha-Methyl-D-glucoside <-> D-Glucose + Methanol in the cytosol. beta-glucosidase (methyl-alpha-D-glucoside) (EC 3.2.1.21), encoded by contig_34_14395_13007.
- H2O + beta-Methylglucoside <-> D-Glucose + Methanol in the cytosol. beta-glucosidase (EC 3.2.1.21), encoded by contig_34_14395_13007.
- H2O + beta-D-Glucosyl-2-coumarinate -> D-Glucose + 2-Coumarinate in the cytosol. beta-D-Glucosyl-2-coumarinate glucohydrolase (EC 3.2.1.21), encoded by contig_34_14395_13007.
- H2O + D-Glucoside -> D-Glucose + ROH in the cytosol. D-Glucoside glucohydrolase (EC 3.2.1.21), encoded by contig_34_14395_13007.
- H2O + Cyanoglycoside -> D-Glucose + Cyanohydrin in the cytosol. Cyanoglycoside glucohydrolase (EC 3.2.1.21), encoded by contig_34_14395_13007.
- H2O + beta-Cellobiose -> 2 beta-D-Glucose in the cytosol. cellobiose glucohydrolase (EC 3.2.1.21), encoded by contig_34_14395_13007.
- H2O + alpha-Cellobiose -> 2 ALPHA-D-GLUCOSE in the cytosol. cellobiose glucohydrolase (EC 3.2.1.21), encoded by contig_34_14395_13007.
- H2O + Cyanoglycoside -> beta-D-Glucose + Cyanohydrin in the cytosol. Cyanoglycoside glucohydrolase (EC 3.2.1.21), encoded by contig_34_14395_13007.
- H2O + Cyanoglycoside -> Cyanohydrin + ALPHA-D-GLUCOSE in the cytosol. Cyanoglycoside glucohydrolase (EC 3.2.1.21), encoded by contig_34_14395_13007.
- H2O + beta-D-Glucosyl-2-coumarinate -> beta-D-Glucose + 2-Coumarinate in the cytosol. beta-D-Glucosyl-2-coumarinate glucohydrolase (EC 3.2.1.21), encoded by contig_34_14395_13007.
- H2O + beta-D-Glucosyl-2-coumarinate -> 2-Coumarinate + ALPHA-D-GLUCOSE in the cytosol. beta-D-Glucosyl-2-coumarinate glucohydrolase (EC 3.2.1.21), encoded by contig_34_14395_13007.
- H2O + Cellulose -> beta-D-Glucose in the cytosol. 1,4-beta-D-Glucan glucohydrolase (EC 3.2.1.21), encoded by contig_34_14395_13007.
- 499 H2O + Cellulose-e0 -> 500 D-Glucose in the extracellular space. Extracellular cellulose degradation (EC 3.2.1.21), encoded by contig_34_14395_13007.

Subsystem: neolinustatin bioactivation